One subsystem of blankName (saracardoso/Metabolic_Models), a genome-scale metabolic model of Homo sapiens: 29 reactions and 29 genes.

1. MAR04351, EC 5.3.1.6
   ribose-5-phosphate <-> ribulose-5-phosphate  (endoplasmic reticulum)
   Genes: RPIA
   Evidence: PMID 14690456, 14988808, 15234337, 2843500
   KEGG R01056; MetaNetX MNXR104084, MNXR106809

2. MAR04354, EC 5.4.2.2, 5.4.2.7
   ribose-1-phosphate <-> ribose-5-phosphate  (cytosol)
   Genes: PGM1 or PGM2
   Evidence: PMID 14953458, 3023765, 5769188, 8050998
   KEGG R01057; MetaNetX MNXR103115, MNXR106810

3. MAR04052, EC 2.7.6.1
   ATP + ribose-5-phosphate -> AMP + H+ + PRPP  (cytosol)
   Genes: PRPS2 or PRPS1 or PRPS1L1
   Evidence: PMID 11101685, 7572345
   KEGG R01049; MetaNetX MNXR103215, MNXR106802

4. MAR04350, EC 2.7.1.15
   ADP + H+ + ribose-5-phosphate <-> ATP + ribose  (cytosol)
   Genes: BABAM2 or RBKS
   Evidence: PMID 13295274, 17618002
   KEGG R01051; MetaNetX MNXR103431, MNXR106804

5. MAR04841, EC 1.2.1.5
   H+ + NADH + ribose <-> NAD+ + ribitol  (cytosol)
   Genes: ALDH3B1 or ALDH3A1 or ALDH3B2 or ALDH1A3
   Evidence: PMID 15234337
   MetaNetX MNXR105388

6. MAR04352, EC 5.3.1.6
   ribose-5-phosphate <-> ribulose-5-phosphate  (cytosol)
   Genes: RPIA
   Evidence: PMID 14690456, 14988808, 15234337, 2843500
   KEGG R01056; MetaNetX MNXR104084, MNXR106809

7. MAR04477, EC 5.1.3.1
   D-xylulose-5-phosphate <-> ribulose-5-phosphate  (cytosol)
   Genes: RPE or RPEL1
   Evidence: PMID 15234337, 234468, 2843500
   KEGG R01529; MetaNetX MNXR104083

8. Ribulose 5-Phosphate 3-Epimerase, EC 5.1.3.1
   2 ribulose-5-phosphate <-> 2 D-xylulose-5-phosphate  (cytosol)
   Genes: RPE
   Evidence: PMID 4382012, 13575411

9. MAR04404, EC 2.2.1.1
   D-xylulose-5-phosphate + erythrose-4-phosphate <-> fructose-6-phosphate + GAP  (cytosol)
   Genes: TKTL1 or TKTL2 or TKT
   Evidence: PMID 234468, 2495942, 2843500, 3089282, 5141430, 7115375, 7154948, 9924800
   KEGG R01067; MetaNetX MNXR104869, MNXR106812

10. MAR04565, EC 2.2.1.2
   GAP + sedoheptulose-7-phosphate <-> erythrose-4-phosphate + fructose-6-phosphate  (cytosol)
   Genes: TALDO1
   Evidence: PMID 8549825
   KEGG R08575; MetaNetX MNXR104715

11. MAR04398, EC 4.1.2.4
   2-deoxy-D-ribose-5-phosphate <-> acetaldehyde + GAP  (cytosol)
   Genes: DERA
   Evidence: PMID 4989681, 9226884
   KEGG R01066; MetaNetX MNXR97787

12. MAR04501, EC 2.2.1.1
   D-xylulose-5-phosphate + ribose-5-phosphate <-> GAP + sedoheptulose-7-phosphate  (cytosol)
   Genes: TKTL1 or TKTL2 or TKT
   Evidence: PMID 13385248, 2495942
   KEGG R01641; MetaNetX MNXR104868, MNXR107105

13. MAR04567, EC 2.7.1.11
   ADP + H+ + sedoheptulose-1,7-bisphosphate <-> ATP + sedoheptulose-7-phosphate  (cytosol)
   Genes: PFKP or PFKL or PFKM
   Evidence: PMID 4084320, 4272358
   KEGG R01843; MetaNetX MNXR102510, MNXR105338

14. MAR04568, EC 2.7.1.11
   H+ + sedoheptulose-1,7-bisphosphate + UDP <-> sedoheptulose-7-phosphate + UTP  (cytosol)
   Genes: PFKP or PFKL or PFKM
   Evidence: PMID 11945275
   MetaNetX MNXR105339

15. MAR04710, EC 5.4.2.7
   2-deoxy-D-ribose-1-phosphate <-> 2-deoxy-D-ribose-5-phosphate  (cytosol)
   Genes: PGM2 or ST20
   Evidence: PMID 3023765
   KEGG R02749; MetaNetX MNXR103116

16. MAR08074, EC 2.7.1.15
   ATP + deoxyribose -> 2-deoxy-D-ribose-5-phosphate + ADP + H+  (cytosol)
   Genes: BABAM2 or RBKS
   KEGG R02750; MetaNetX MNXR97787

17. L-Arabinitol 4-Dehydrogenase, EC 3.1.1.4
   NAD+ + D-Arabitol <-> H+ + L-xylulose + NADH  (cytosol)
   Evidence: PMID 16435225

18. Hydrolysis of Glycylphenylalanine
   H2O + Glycyl-Phenylalanine -> glycine + phenylalanine  (cytosol)
   MetaNetX MNXR100357 Closed in the default model.

19. MAR04304, EC 1.1.1.49
   glucose-6-phosphate + NADP+ -> glucono-1,5-lactone-6-phosphate + H+ + NADPH  (endoplasmic reticulum)
   Genes: G6PD
   Evidence: PMID 15774558, 16756494, 2753047, 4169027
   KEGG R00835; MetaNetX MNXR99907

20. MAR04623, EC 3.1.1.31
   glucono-1,5-lactone-6-phosphate + H2O -> 6-phospho-D-gluconate + H+  (endoplasmic reticulum)
   Genes: H6PD or PGLS
   Evidence: PMID 3858849, 3932573, 6852020, 971315
   KEGG R02035; MetaNetX MNXR102539

21. MAR04473, EC 1.1.1.44
   6-phospho-D-gluconate + NADP+ -> CO2 + NADPH + ribulose-5-phosphate  (endoplasmic reticulum)
   Genes: PGD
   Evidence: PMID 12398160, 1504088, 15558954, 16756494, 2753047, 3943305, 6212636, 7194116, 7225115, 7623792
   Rhea 10117, 10116; KEGG R01528; MetaNetX MNXR100389

22. MAR08653, EC 3.1.1.31
   glucono-1,5-lactone-6-phosphate + H+ + NADH <-> glucose-6-phosphate + NAD+  (endoplasmic reticulum)
   Genes: H6PD or PGLS
   KEGG R10520; MetaNetX MNXR99907

23. MAR04306, EC 1.1.1.49
   glucono-1,5-lactone-6-phosphate + H+ + NADPH <-> glucose-6-phosphate + NADP+  (cytosol)
   Genes: G6PD
   Evidence: PMID 15774558, 16756494, 2753047, 4169027
   KEGG R00835; MetaNetX MNXR99907

24. Glucose 6-Phosphate Dehydrogenase
   3 glucose-6-phosphate + 3 NADP+ -> 3 glucono-1,5-lactone-6-phosphate + 3 H+ + 3 NADPH  (cytosol)
   Genes: G6PD
   Evidence: PMID 4382012, 13575411

25. MAR04625, EC 3.1.1.31
   glucono-1,5-lactone-6-phosphate + H2O -> 6-phospho-D-gluconate + H+  (cytosol)
   Genes: H6PD or PGLS
   Evidence: PMID 3858849, 3932573, 6852020, 971315
   KEGG R02035; MetaNetX MNXR102539

26. MAR04474, EC 1.1.1.44
   6-phospho-D-gluconate + NADP+ -> CO2 + NADPH + ribulose-5-phosphate  (cytosol)
   Genes: PGD
   Evidence: PMID 12398160, 1504088, 15558954, 16756494, 2753047, 3943305, 6212636, 7194116, 7225115, 7623792
   Rhea 10117, 10116; KEGG R01528; MetaNetX MNXR100389

27. MAR04476, EC 2.3.1.57
   6-phospho-D-gluconate + ADP + H+ <-> ATP + D-gluconic acid  (cytosol)
   Genes: SAT1 or SAT2
   Evidence: PMID 10978316
   KEGG R01737; MetaNetX MNXR100390

28. Phosphogluconate Dehydrogenase, EC 1.1.1.44
   3 6-phospho-D-gluconate + 3 NADP+ -> 3 CO2 + 3 NADPH + 3 ribulose-5-phosphate  (cytosol)
   Genes: PGD
   Evidence: PMID 4382012, 13575411

29. 6-Phosphogluconolactonase, EC 3.1.1.31
   3 glucono-1,5-lactone-6-phosphate + 3 H2O -> 3 6-phospho-D-gluconate + 3 H+  (cytosol)
   Genes: PGLS
   Evidence: PMID 4382012, 13575411

Subsystem: Pentose phosphate pathway